Purine metabolism in an organism or community that the file does not name
Subsystem of coreModel_gimme_rna (diCenzo-GC/Tn-Core), a genome-scale metabolic model of an organism or community that the file does not name. It holds 39 reactions and 25 genes.
The model file names no subsystems; reactions are grouped by the subsystem or pathway that their identifiers have in BiGG, VMH, KEGG or MetaCyc, so a group may be only a fragment of its pathway.

1. ATP:sulfate adenylyltransferase, EC 2.7.7.4
   H+ + ATP + Sulfate ⇌ PPi + APS  (cytosol)
   Genes: (smc00091) or (smc00090)
   Note: PROTEIN_ASSOCIATION:((cysD or nodP1 or nodP2) or (nodQ2 or cysN or nodQ1));KEGG_RID:R00529;PROTEIN_CLASS:2.7.7.4

2. IMP 1,2-hydrolase (decyclizing), EC 2.1.2.3, 3.5.4.10
   H2O + IMP ⇌ FAICAR  (cytosol)
   Genes: smc04088 and smc04088
   Note: PROTEIN_ASSOCIATION:(purH and purH);KEGG_RID:R01127;PROTEIN_CLASS:3.5.4.10

3. 10-Formyltetrahydrofolate:5'-phosphoribosyl-5-amino-4-, EC 2.1.2.3
   10-Formyltetrahydrofolate + AICAR ⇌ Tetrahydrofolate + FAICAR  (cytosol)
   Genes: smc04088 and smc04088
   Note: PROTEIN_ASSOCIATION:(purH and purH);KEGG_RID:R04560;PROTEIN_CLASS:2.1.2.3

4. 10-Formyltetrahydrofolate:5'-phosphoribosylglycinamide, EC 2.1.2.2
   10-Formyltetrahydrofolate + GAR ⇌ H+ + Tetrahydrofolate + N-Formyl-GAR  (cytosol)
   Genes: smc00614
   Note: PROTEIN_ASSOCIATION:purN;KEGG_RID:R04325;PROTEIN_CLASS:2.1.2.2

5. 5'-Phosphoribosylformylglycinamide:L-glutamine amido-ligase, EC 6.3.5.3
   ATP + H2O + L-Glutamine + N-Formyl-GAR → H+ + ADP + Phosphate + L-Glutamate + 5'-Phosphoribosylformylglycinamidine  (cytosol)
   Genes: smc00494 and smc00488 and smc00493
   Note: PROTEIN_ASSOCIATION:(smc00494 and purL and purQ);KEGG_RID:R04463;PROTEIN_CLASS:6.3.5.3

6. 2-(Formamido)-N1-(5-phosphoribosyl)acetamidine cyclo-ligase, EC 6.3.3.1
   ATP + 5'-Phosphoribosylformylglycinamidine ⇌ H+ + ADP + Phosphate + AIR  (cytosol)
   Genes: smc00615
   Note: PROTEIN_ASSOCIATION:purM;KEGG_RID:R04208;PROTEIN_CLASS:6.3.3.1

7. ATP:AMP phosphotransferase, EC 2.7.4.11, 2.7.4.3
   ATP + dAMP ⇌ ADP + dADP  (cytosol)
   Genes: smc01288
   Note: PROTEIN_ASSOCIATION:adk;KEGG_RID:R01547;PROTEIN_CLASS:2.7.4.3

8. ATP:nucleoside-diphosphate phosphatransferase, EC 2.7.4.6
   ATP + dADP ⇌ ADP + dATP  (cytosol)
   Genes: smc00595
   Note: PROTEIN_ASSOCIATION:ndk;KEGG_RID:R01137;PROTEIN_CLASS:2.7.4.6

9. 2'-Deoxyadenosine 5'-monophosphate phosphohydrolase, EC 3.1.3.5
   H2O + dAMP ⇌ H+ + Phosphate + Deoxyadenosine  (cytosol)
   Genes: smc04018
   Note: PROTEIN_ASSOCIATION:smc04018;KEGG_RID:R02088;PROTEIN_CLASS:3.1.3.5

10. 1-(5-Phosphoribosyl)-5-amino-4-carboxyimidazole:L-aspartate ligase, EC 6.3.2.6
   ATP + 5'-Phosphoribosyl-4-carboxy-5-aminoimidazole + L-Aspartate → 2 H+ + ADP + Phosphate + SAICAR  (cytosol)
   Genes: smc00495
   Note: PROTEIN_ASSOCIATION:purC;KEGG_RID:R04591;PROTEIN_CLASS:6.3.2.6

11. 1-(5'-Phosphoribosyl)-5-amino-4-(N-succinocarboxamide)-imidazole, EC 4.3.2.2
   SAICAR ⇌ Fumarate + AICAR  (cytosol)
   Genes: smc00508
   Note: PROTEIN_ASSOCIATION:purB;KEGG_RID:R04559;PROTEIN_CLASS:4.3.2.2

12. N6-(1,2-Dicarboxyethyl)AMP AMP-lyase, EC 4.3.2.2
   Adenylosuccinate ⇌ Fumarate + AMP  (cytosol)
   Genes: smc00508
   Note: PROTEIN_ASSOCIATION:purB;KEGG_RID:R01083;PROTEIN_CLASS:4.3.2.2

13. ATP:nucleoside-diphosphate phosphatransferase, EC 2.7.4.6
   ATP + IDP ⇌ ADP + ITP  (cytosol)
   Genes: smc00595
   Note: PROTEIN_ASSOCIATION:ndk;KEGG_RID:R00722;PROTEIN_CLASS:2.7.4.6

14. 5-Phosphoribosylamine:pyrophosphate phosphoribosyltransferase, EC 2.4.2.14
   H2O + L-Glutamine + PRPP → PPi + L-Glutamate + 5-Phosphoribosylamine  (cytosol)
   Genes: smc00554
   Note: PROTEIN_ASSOCIATION:purF;KEGG_RID:R01072;PROTEIN_CLASS:2.4.2.14

15. 5-Phospho-D-ribosylamine:glycine ligase (ADP-forming), EC 6.3.4.13
   Glycine + ATP + 5-Phosphoribosylamine → H+ + ADP + Phosphate + GAR  (cytosol)
   Genes: smc00993
   Note: PROTEIN_ASSOCIATION:purD;KEGG_RID:R04144;PROTEIN_CLASS:6.3.4.13

16. IMP:NAD+ oxidoreductase, EC 1.1.1.205
   H2O + NAD + IMP ⇌ H+ + NADH + XMP  (cytosol)
   Genes: smc00815
   Note: PROTEIN_ASSOCIATION:guaB;KEGG_RID:R01130;PROTEIN_CLASS:1.1.1.205

17. Xanthosine-5'-phosphate:L-glutamine amido-ligase (AMP-forming), EC 6.3.5.2
   ATP + H2O + L-Glutamine + XMP → H+ + PPi + L-Glutamate + AMP + GMP  (cytosol)
   Genes: smc00394
   Note: PROTEIN_ASSOCIATION:guaA;KEGG_RID:R01231;PROTEIN_CLASS:6.3.5.2

18. ATP:(d)GMP phosphotransferase, EC 2.7.4.8
   ATP + GMP ⇌ ADP + GDP  (cytosol)
   Genes: smb21170
   Note: PROTEIN_ASSOCIATION:(gmk or smb21170);KEGG_RID:R00332;PROTEIN_CLASS:2.7.4.8

19. Guanosine 5'-monophosphate phosphohydrolase, EC 3.1.3.5
   H2O + GMP → H+ + Phosphate + Guanosine  (cytosol)
   Genes: smc04018
   Note: PROTEIN_ASSOCIATION:smc04018;KEGG_RID:R01227;PROTEIN_CLASS:3.1.3.5

20. Guanosine ribohydrolase, EC 3.2.2.1, 3.2.2.8
   H2O + Guanosine ⇌ Guanine + D-Ribose  (cytosol)
   Genes: smc03175
   Note: PROTEIN_ASSOCIATION:(smc03175 or smc01105 or smb21277);KEGG_RID:R01677;PROTEIN_CLASS:3.2.2.8

21. Adenosine ribohydrolase, EC 3.2.2.1, 3.2.2.7, 3.2.2.8
   H2O + Adenosine ⇌ Adenine + D-Ribose  (cytosol)
   Genes: smc03175
   Note: PROTEIN_ASSOCIATION:(smc03175 or smc01105 or smb21277);KEGG_RID:R01245;PROTEIN_CLASS:3.2.2.8

22. Inosine ribohydrolase, EC 3.2.2.1, 3.2.2.2, 3.2.2.8
   H2O + Inosine ⇌ D-Ribose + HYXN  (cytosol)
   Genes: smc03175
   Note: PROTEIN_ASSOCIATION:(smc03175 or smc01105 or smb21277);KEGG_RID:R01770;PROTEIN_CLASS:3.2.2.8

23. Xanthosine ribohydrolase, EC 3.2.2.1, 3.2.2.8
   H2O + Xanthosine ⇌ XAN + D-Ribose  (cytosol)
   Genes: smc03175
   Note: PROTEIN_ASSOCIATION:(smc03175 or smc01105 or smb21277);KEGG_RID:R02143;PROTEIN_CLASS:3.2.2.8

24. XMP:pyrophosphate phosphoribosyltransferase, EC 2.4.2.22, 2.4.2.8
   XAN + PRPP → PPi + XMP  (cytosol)
   Genes: smc00945
   Note: PROTEIN_ASSOCIATION:(hpt or gpt);KEGG_RID:R02142;PROTEIN_CLASS:2.4.2.22

25. Xanthosine 5'-phosphate phosphohydrolase, EC 3.1.3.5
   H2O + XMP → H+ + Phosphate + Xanthosine  (cytosol)
   Genes: smc04018
   Note: PROTEIN_ASSOCIATION:smc04018;KEGG_RID:R02719;PROTEIN_CLASS:3.1.3.5

26. AMP:pyrophosphate phosphoribosyltransferase, EC 2.4.2.7, 2.4.2.8
   Adenine + PRPP → PPi + AMP  (cytosol)
   Genes: smc02698
   Note: PROTEIN_ASSOCIATION:apt;KEGG_RID:R00190;PROTEIN_CLASS:2.4.2.7

27. GMP:pyrophosphate phosphoribosyltransferase, EC 2.4.2.22, 2.4.2.7, 2.4.2.8
   Guanine + PRPP → PPi + GMP  (cytosol)
   Genes: smc00945
   Note: PROTEIN_ASSOCIATION:(hpt or gpt);KEGG_RID:R01229;PROTEIN_CLASS:2.4.2.7

28. ATP:AMP phosphotransferase, EC 2.7.4.3
   ATP + AMP ⇌ 2 ADP  (cytosol)
   Genes: smc01288
   Note: PROTEIN_ASSOCIATION:adk;KEGG_RID:R00127;PROTEIN_CLASS:2.7.4.3

29. 1-(5-Phospho-D-ribosyl)-5-amino-4-imidazolecarboxylate carboxy-lyase, EC 4.1.1.21
   H+ + 5'-Phosphoribosyl-4-carboxy-5-aminoimidazole → CO2 + AIR  (cytosol)
   Genes: smc04002 or smc04001
   Note: PROTEIN_ASSOCIATION:(purK or purE);KEGG_RID:R04209;PROTEIN_CLASS:4.1.1.21

30. IMP:L-aspartate ligase (GDP-forming), EC 6.3.4.4
   L-Aspartate + GTP + IMP → 2 H+ + Phosphate + GDP + Adenylosuccinate  (cytosol)
   Genes: smc00643
   Note: PROTEIN_ASSOCIATION:purA;KEGG_RID:R01135;PROTEIN_CLASS:6.3.4.4

31. 2'-Deoxyguanosine 5'-monophosphate phosphohydrolase, EC 3.1.3.5
   H2O + dGMP → H+ + Phosphate + Deoxyguanosine  (cytosol)
   Genes: smc04018
   Note: PROTEIN_ASSOCIATION:smc04018;KEGG_RID:R01968;PROTEIN_CLASS:3.1.3.5

32. ATP:(d)GMP phosphotransferase, EC 2.7.4.12, 2.7.4.8
   ATP + dGMP ⇌ ADP + dGDP  (cytosol)
   Genes: smb21170
   Note: PROTEIN_ASSOCIATION:(gmk or smb21170);KEGG_RID:R02090;PROTEIN_CLASS:2.7.4.8

33. ATP:nucleoside-diphosphate phosphatransferase, EC 2.7.4.6
   ATP + dGDP ⇌ ADP + dGTP  (cytosol)
   Genes: smc00595
   Note: PROTEIN_ASSOCIATION:ndk;KEGG_RID:R01857;PROTEIN_CLASS:2.7.4.6

34. Adenosine 5'-monophosphate phosphohydrolase, EC 3.1.3.5
   H2O + AMP → H+ + Phosphate + Adenosine  (cytosol)
   Genes: smc04018
   Note: PROTEIN_ASSOCIATION:smc04018;KEGG_RID:R00183;PROTEIN_CLASS:3.1.3.5

35. ATP:nucleoside-diphosphate phosphatransferase, EC 2.7.4.6
   ATP + GDP ⇌ ADP + GTP  (cytosol)
   Genes: smc00595
   Note: PROTEIN_ASSOCIATION:ndk;KEGG_RID:R00330;PROTEIN_CLASS:2.7.4.6

36. Inosine 5'-monophosphate phosphohydrolase, EC 3.1.3.5, 3.1.3.99
   H2O + IMP → H+ + Phosphate + Inosine  (cytosol)
   Genes: smc04018
   Note: PROTEIN_ASSOCIATION:smc04018;KEGG_RID:R01126;PROTEIN_CLASS:3.1.3.5

37. ATP phosphohydrolase (protein-secreting), EC 3.6.1.15, 3.6.1.3, 3.6.1.5
   ATP + H2O → H+ + ADP + Phosphate  (cytosol)
   Genes: unknown gene
   Note: PROTEIN_ASSOCIATION:Unknown;KEGG_RID:R00086;PROTEIN_CLASS:3.6.3.50

38. Ribonucleotide reductase: ADP, EC 1.17.4.1
   ADP + trdrd → H2O + trdox + dADP  (cytosol)
   Genes: smc01237
   Note: PROTEIN_ASSOCIATION:nrdJ;PROTEIN_CLASS:1.17.4.1

39. Ribonucleotide reductase: GDP, EC 1.17.4.1
   trdrd + GDP → H2O + trdox + dGDP  (cytosol)
   Genes: smc01237
   Note: PROTEIN_ASSOCIATION:nrdJ;PROTEIN_CLASS:1.17.4.1